One subsystem of Path2Models BMID000000140207, a genome-scale metabolic model of Rickettsia prowazekii (strain Madrid E): 3 reactions and 1 gene.
The model assigns no subsystems; reactions are grouped by the KEGG pathway of their KEGG reaction, so a group may be only a fragment of its pathway. Arrows are two-way because the pipeline did not curate directions.

1. L-tyrosine:2-oxoglutarate aminotransferase, EC 2.6.1.1, 2.6.1.5, 2.6.1.57, 2.6.1.9
   2-oxoglutarate + L-tyrosine zwitterion <-> 3-(4-hydroxyphenyl)pyruvate + L-glutamate  (intracellular)
   Genes: RP091

2. L-Tyrosine:oxygen oxidoreductase (deaminating), EC 1.4.3.2
   H(+) + H2O + dioxygen + L-tyrosine zwitterion <-> H(+) + NH4(+) + 3-(4-hydroxyphenyl)pyruvate + hydrogen peroxide  (intracellular)
   Genes: RP091

3. L-tyrosine:pyruvate aminotransferase, EC 2.6.1.58
   pyruvate + L-tyrosine zwitterion <-> 3-(4-hydroxyphenyl)pyruvate + L-alanine zwitterion  (intracellular)
   Genes: RP091

Subsystem: Tyrosine metabolism